One subsystem of Path2Models BMID000000140557, a genome-scale metabolic model of Shewanella violacea (strain JCM 10179 / CIP 106290 / LMG 19151 / DSS12): 10 reactions and 16 genes.
The model assigns no subsystems; reactions are grouped by the KEGG pathway of their KEGG reaction, so a group may be only a fragment of its pathway. Arrows are two-way because the pipeline did not curate directions.

1. Acetyl-CoA:acetyl-CoA C-acetyltransferase, EC 2.3.1.16, 2.3.1.9
   CoA + acetoacetyl-CoA(4-) <=> 2 acetyl-CoA(4-)  (intracellular)
   Genes: SVI_3103
   KEGG R00238

2. Succinyl-CoA:acetyl-CoA C-acyltransferase, EC 2.3.1.-, 2.3.1.16, 2.3.1.174
   CoA + 3-oxoadipyl-CoA(5-) <=> acetyl-CoA(4-) + succinyl-CoA(5-)  (intracellular)
   Genes: SVI_0051 or SVI_2906
   KEGG R00829

3. acetaldehyde:NAD+ oxidoreductase (CoA-acetylating), EC 1.2.1.10
   H(+) + NADH(2-) + acetyl-CoA(4-) <=> CoA + acetaldehyde + NAD(+)  (intracellular)
   Genes: SVI_2024 or MetaCyc_GCRO_2093_MONOMER
   KEGG R00228

4. (S)-3-Hydroxybutanoyl-CoA:NADP+ oxidoreductase, EC 1.1.1.157, 1.1.1.35
   H(+) + acetoacetyl-CoA(4-) + NADPH <=> (S)-3-hydroxybutanoyl-CoA(4-) + NADP(+)  (intracellular)
   Genes: SVI_0052 or SVI_2905
   KEGG R01976

5. (S)-3-Hydroxybutanoyl-CoA hydro-lyase, EC 4.2.1.-, 4.2.1.116, 4.2.1.17, 4.2.1.55
   H2O + crotonoyl-CoA(4-) <=> (S)-3-hydroxybutanoyl-CoA(4-)  (intracellular)
   Genes: SVI_0052 or SVI_2905 or MetaCyc_GCRO_79_MONOMER or MetaCyc_GCRO_359_MONOMER or MetaCyc_GCRO_467_MONOMER or MetaCyc_GCRO_1312_MONOMER or MetaCyc_GCRO_3204_MONOMER or MetaCyc_GCRO_3205_MONOMER
   KEGG R03026

6. Glutaconyl-1-CoA carboxy-lyase, EC 1.3.8.6, 4.1.1.70
   H(+) + trans-glutaconyl-CoA <=> CO(2) + crotonoyl-CoA(4-)  (intracellular)
   Genes: MetaCyc_GCRO_838_MONOMER
   KEGG R03028

7. 4-Carboxymuconolactone carboxy-lyase, EC 4.1.1.44
   H(+) + 2-(carboxylatomethyl)-5-oxo-2,5-dihydro-2-furoate(2-) <=> CO(2) + 5-oxo-4,5-dihydro-2-furylacetate  (intracellular)
   Genes: MetaCyc_GCRO_1212_MONOMER
   KEGG R03470

8. 4-carboxymethylbut-3-en-4-olide enol-lactonohydrolase, EC 3.1.1.24
   H2O + 5-oxo-4,5-dihydro-2-furylacetate <=> H(+) + 3-oxoadipate  (intracellular)
   Genes: MetaCyc_GCRO_2000_MONOMER
   KEGG R02991

9. 2-Carboxy-2,5-dihydro-5-oxofuran-2-acetate lyase (decyclizing), EC 5.5.1.2
   H(+) + 3-carboxy-cis,cis-muconate(3-) <=> 2-(carboxylatomethyl)-5-oxo-2,5-dihydro-2-furoate(2-)  (intracellular)
   KEGG R03307

10. Protocatechuate:oxygen 3,4-oxidoreductase (decyclizing), EC 1.13.11.3
   2 H(+) + 3-carboxy-cis,cis-muconate(3-) <=> 3,4-dihydroxybenzoate + dioxygen  (intracellular)
   KEGG R01631

Subsystem: Benzoate degradation